Amino sugar and nucleotide sugar metabolism in Clostridioides difficile 630
Subsystem of 272563.120 (emmamglass/PATHGENN), a genome-scale metabolic model of Clostridioides difficile 630. It holds 17 reactions and 26 genes.
The model file names no subsystems; reactions are grouped by the subsystem or pathway that their identifiers have in BiGG, VMH, KEGG or MetaCyc, so a group may be only a fragment of its pathway.
Gene identifiers with a prefix, such as cdf:CD630_30270, appear to be sequence matches in KEGG and can belong to other species.

1. Protein-N(pai)-phosphohistidine:sugar N(pai)-phosphotransferase (rxn15746_c), EC 2.7.1.69
   N-Acetylmuramate + Protein N-pros-phosphohistidine ⇌ 2-acetamido-3-O-[(1R)-1-carboxylatoethyl]-2-deoxy-6-O-phosphonato-beta-D-glucopyranose + Protein histidine  (cytosol)
   Genes: cdf:CD630_30270 or pdc:CDIF630_02920 or cdf:CD630_31030 or cdf:CD630_25120 or pdc:CDIF630_03341

2. Protein-N(pai)-phosphohistidine:sugar N(pai)-phosphotransferase (rxn15535_c), EC 2.7.1.69
   N-Acetyl-beta-D-glucosamine + Protein N-pros-phosphohistidine ⇌ N-Acetyl-D-glucosamine 6-phosphate + Protein histidine  (cytosol)
   Genes: cdc:CD196_2881

3. N-Acetyl-D-glucosamine 6-phosphate 2-epimerase (rxn01506_c), EC 5.1.3.9
   N-Acetyl-D-glucosamine 6-phosphate ⇌ N-Acetylmannosamine 6-phosphate  (cytosol)
   Genes: cdf:CD630_22410 or len:LEP3755_23670 or noe:CLI64_15455

4. N-Acetyl-D-glucosamine-6-phosphate amidohydrolase (rxn01484_c), EC 3.5.1.25
   H2O + N-Acetyl-D-glucosamine 6-phosphate ⇌ Acetate + D-Glucosamine phosphate  (cytosol)
   Genes: ocn:CUC15_17055 or cdf:CD630_10100 or tto:Thethe_02000 or cdf:CD630_34530

5. Atp:D-Glucosamine 6-Phosphotransferase (rxn31936_c), EC 2.7.1.1, 2.7.1.8
   GLUM + ATP ⇌ ADP + H+ + D-Glucosamine phosphate  (cytosol)
   Genes: palb:EJC50_28960 or soh:D1869_12900

6. D-Glucosamine-6-Phosphate Aminohydrolase (Ketol Isomerizing) (rxn15061_c), EC 3.5.99.6
   H2O + D-Glucosamine phosphate ⇌ NH3 + 6-O-phosphonato-beta-D-fructofuranose  (cytosol)
   Genes: cdf:CD630_10110

7. Phosphoglucosamine Mutase (rxn32450_c), EC 5.4.2.10
   D-Glucosamine phosphate ⇌ D-Glucosamine1-phosphate  (cytosol)
   Genes: cdf:CD630_01190

8. Glucosamine-1-Phosphate N-Acetyltransferase (rxn30020_c), EC 2.3.1.157
   Acetyl-CoA + D-Glucosamine1-phosphate → CoA + H+ + N-Acetyl-D-glucosamine1-phosphate  (cytosol)
   Genes: cdf:CD630_35150

9. Udp-N-Acetylglucosamine Diphosphorylase (rxn30068_c), EC 2.7.7.23
   N-Acetyl-D-glucosamine1-phosphate + UTP ⇌ PPi + UDP-N-acetylglucosamine  (cytosol)
   Genes: cdf:CD630_35150

10. Phosphoenolpyruvate:Udp-N-Acetyl-D-Glucosamine 1-Carboxyvinyl-Transferase (rxn00461_c), EC 2.5.1.7
   UDP-N-acetylglucosamine + Phosphoenolpyruvate → UDP-N-acetylglucosamine enolpyruvate + Phosphate  (cytosol)
   Genes: sox:TM7x_02965 or pdc:CDIF630_00239

11. UDP-N-acetylmuramate:NADP+ oxidoreductase (rxn02285_c), EC 1.1.1.158, 1.3.1.98
   NADP + UDP-MurNAc ⇌ NADPH + H+ + UDP-N-acetylglucosamine enolpyruvate  (cytosol)
   Genes: cdf:CD630_34020

12. UDP-N-acetylmuramate:NADP+ oxidoreductase (rxn02284_c), EC 1.1.1.158, 1.3.1.98
   UDP-MurNAc + NAD ⇌ NADH + H+ + UDP-N-acetylglucosamine enolpyruvate  (cytosol)
   Genes: cdf:CD630_34020

13. UDP-N-acetyl-D-glucosamine 2-epimerase (rxn00297_c), EC 5.1.3.14
   UDP-N-acetylglucosamine ⇌ UDP-N-acetyl-D-mannosamine  (cytosol)
   Genes: cdf:CD630_10330

14. Udp-N-Acetylglucosamine Hydro-Lyase (Inverting; Udp-2-Acetamido-2,6-Dideoxy-Beta-L-Arabino-Hexos-4-Ulose-Forming) (rxn16543_c), EC 4.2.1.115
   UDP-N-acetylglucosamine → UDP-2-acetamido-2,6-dideoxy-beta-L-arabino-4-hexulose + H2O  (cytosol)
   Genes: gah:GAH_01467

15. N-Acetylmuramate 6-Phosphate Hydro-Lyase (N-Acetyl-D-Glucosamine 6-Phosphate Forming) (rxn15745_c), EC 4.2.1.126
   2-acetamido-3-O-[(1R)-1-carboxylatoethyl]-2-deoxy-6-O-phosphonato-beta-D-glucopyranose + H2O ⇌ D-Lactate + N-Acetyl-D-glucosamine 6-phosphate  (cytosol)
   Genes: cdf:CD630_30460

16. N-Acetylneuraminate pyruvate-lyase (N-acetyl-D-mannosamine-forming) (rxn15267_c), EC 4.1.3.3
   5-acetamido-3,5-dideoxy-D-glycero-beta-D-galacto-non-2-ulopyranosonate ⇌ N-Acetyl-D-mannosamine + Pyruvate  (cytosol)
   Genes: cdf:CD630_22400

17. chitobiose N-acetylglucosaminohydrolase (rxn15005_c), EC 3.2.1.52
   Chitobiose + H2O ⇌ 2 N-Acetyl-beta-D-glucosamine  (cytosol)
   Genes: abra:BN85314460